Path2Models BMID000000142453: Tropane, piperidine and pyridine alkaloid biosynthesis
Organism: Alteromonas macleodii (strain Black Sea 11)
2 reactions and 3 genes.
The model assigns no subsystems; reactions are grouped by the KEGG pathway of their KEGG reaction, so a group may be only a fragment of its pathway. Arrows are two-way because the pipeline did not curate directions.

1. L-Phenylalanine:2-oxoglutarate aminotransferase (MNXR32168_i), EC 2.6.1.1, 2.6.1.24, 2.6.1.42, 2.6.1.5, 2.6.1.57, 2.6.1.58, 2.6.1.60, 2.6.1.7, 2.6.1.9
   2-oxoglutarate + L-phenylalanine <-> keto-phenylpyruvate + L-glutamate  (intracellular)
   Genes: AMBLS11_10730 or AMBLS11_11845 or AMBLS11_15475
   KEGG R00694

2. L-phenylalanine:pyruvate aminotransferase (MNXR8072_i), EC 2.6.1.58
   pyruvate + L-phenylalanine <-> keto-phenylpyruvate + L-alanine zwitterion  (intracellular)
   Genes: AMBLS11_10730 or AMBLS11_11845 or AMBLS11_15475
   KEGG R00692

Genes: AMBLS11_10730, AMBLS11_11845, AMBLS11_15475